Path2Models BMID000000140405: Fatty acid biosynthesis
Organism: Rickettsia bellii (strain RML369-C)
43 reactions and 7 genes.
The model assigns no subsystems; reactions are grouped by the KEGG pathway of their KEGG reaction, so a group may be only a fragment of its pathway. Arrows are two-way because the pipeline did not curate directions.

- H(+) + NADH(2-) + (2E)-Octadecenoyl-[acp] <=> Octadecanoyl-[acyl-carrier protein] + NAD(+) in the intracellular. R07765 (EC 1.3.1.93), encoded by RBE_1255. KEGG R07765.
- Oleoyl-[acyl-carrier protein] + 2 H2O + an oxidized electron acceptor <=> Octadecanoyl-[acyl-carrier protein] + AH2 + dioxygen in the intracellular. Acyl-[acyl-carrier-protein],hydrogen-donor:oxygen oxidoreductase (EC 1.14.19.2), encoded by RBE_0124. KEGG R03370.
- H(+) + NADH(2-) + trans-Hexadec-2-enoyl-[acp] <=> NAD(+) + palmitoyl-[acyl-carrier protein] in the intracellular. Hexadecanoyl-[acyl-carrier protein]:malonyl-CoA C-acyltransferase(decarboxylating, oxoacyl- and enoyl-reducing) (EC 1.3.1.9, 2.3.1.86), encoded by RBE_1255. KEGG R04969.
- CO(2) + 3-Oxostearoyl-[acp] + holo-[acyl-carrier protein] <=> carboxyacetyl-[acyl-carrier protein] + palmitoyl-[acyl-carrier protein] in the intracellular. R07762 (EC 2.3.1.179, 2.3.1.199, 2.3.1.41), encoded by RBE_0114. KEGG R07762.
- H(+) + trans-Hexadec-2-enoyl-[acp] + NADPH <=> NADP(+) + palmitoyl-[acyl-carrier protein] in the intracellular. Hexadecanoyl-[acyl-carrier protein:malonyl-CoA C-acyltransferase(decarboxylating, oxoacyl- and enoyl-reducing and thioester-hydrolysing) (EC 1.3.1.10, 2.3.1.85), encoded by RBE_1255. KEGG R04970.
- H(+) + 3-Oxostearoyl-[acp] + NADPH <=> 3-Hydroxyoctadecanoyl-[acp] + NADP(+) in the intracellular. R07763 (EC 1.1.1.100), encoded by RBE_0116. KEGG R07763.
- H2O + (2E)-Octadecenoyl-[acp] <=> 3-Hydroxyoctadecanoyl-[acp] in the intracellular. R07764 (EC 4.2.1.134), encoded by RBE_1188. KEGG R07764.
- H(+) + 3-oxopalmitoyl-[acyl-carrier protein] + NADPH <=> (3R)-3-Hydroxypalmitoyl-[acyl-carrier protein] + NADP(+) in the intracellular. (3R)-3-Hydroxypalmitoyl-[acyl-carrier-protein]:NADP+ oxidoreductase (EC 1.1.1.100, 2.3.1.85, 2.3.1.86), encoded by RBE_0116. KEGG R04543.
- H2O + trans-Hexadec-2-enoyl-[acp] <=> (3R)-3-Hydroxypalmitoyl-[acyl-carrier protein] in the intracellular. (3R)-3-Hydroxypalmitoyl-[acyl-carrier-protein] hydro-lyase (EC 2.3.1.85, 2.3.1.86, 4.2.1.59, 4.2.1.61), encoded by RBE_1188. KEGG R04544.
- H(+) + 3-Oxotetradecanoyl-[acp] + NADPH <=> (3R)-3-Hydroxytetradecanoyl-[acyl-carrier protein] + NADP(+) in the intracellular. (3R)-3-Hydroxytetradecanoyl-[acyl-carrier-protein]:NADP+ oxidoreductase (EC 1.1.1.100, 2.3.1.85, 2.3.1.86), encoded by RBE_0116. KEGG R04566.
- H2O + trans-Tetradec-2-enoyl-[acp] <=> (3R)-3-Hydroxytetradecanoyl-[acyl-carrier protein] in the intracellular. (3R)-3-Hydroxypalmitoyl-[acyl-carrier-protein] hydro-lyase (EC 2.3.1.85, 2.3.1.86, 4.2.1.59, 4.2.1.61), encoded by RBE_1188. KEGG R04568.
- H(+) + 3-Oxododecanoyl-[acp] + NADPH <=> (R)-3-Hydroxydodecanoyl-[acp] + NADP(+) in the intracellular. (3R)-3-Hydroxydodecanoyl-[acyl-carrier-protein]:NADP+ oxidoreductase (EC 1.1.1.100, 2.3.1.85, 2.3.1.86), encoded by RBE_0116. KEGG R04964.
- H2O + trans-Dodec-2-enoyl-[acp] <=> (R)-3-Hydroxydodecanoyl-[acp] in the intracellular. (3R)-3-Hydroxybutanoyl-[acyl-carrier-protein] hydro-lyase (EC 2.3.1.85, 2.3.1.86, 4.2.1.58, 4.2.1.59, 4.2.1.60, 4.2.1.61), encoded by RBE_1188. KEGG R04965.
- H(+) + 3-Oxodecanoyl-[acp] + NADPH <=> (3R)-3-Hydroxydecanoyl-[acyl-carrier protein] + NADP(+) in the intracellular. (3R)-3-Hydroxydecanoyl-[acyl-carrier-protein]:NADP+ oxidoreductase (EC 1.1.1.100, 2.3.1.85, 2.3.1.86), encoded by RBE_0116. KEGG R04534.
- H2O + trans-Dec-2-enoyl-[acp] <=> (3R)-3-Hydroxydecanoyl-[acyl-carrier protein] in the intracellular. (3R)-3-Hydroxybutanoyl-[acyl-carrier-protein] hydro-lyase (EC 2.3.1.85, 2.3.1.86, 4.2.1.58, 4.2.1.59, 4.2.1.60, 4.2.1.61), encoded by RBE_1188. KEGG R04535.
- H(+) + 3-Oxooctanoyl-[acp] + NADPH <=> (3R)-3-Hydroxyoctanoyl-[acyl-carrier protein] + NADP(+) in the intracellular. (3R)-3-Hydroxyoctanoyl-[acyl-carrier-protein]:NADP+ oxidoreductase (EC 1.1.1.100, 2.3.1.85, 2.3.1.86), encoded by RBE_0116. KEGG R04536.
- H2O + trans-Oct-2-enoyl-[acp] <=> (3R)-3-Hydroxyoctanoyl-[acyl-carrier protein] in the intracellular. (3R)-3-Hydroxybutanoyl-[acyl-carrier-protein] hydro-lyase (EC 2.3.1.85, 2.3.1.86, 4.2.1.58, 4.2.1.59, 4.2.1.61), encoded by RBE_1188. KEGG R04537.
- H(+) + 3-Oxohexanoyl-[acp] + NADPH <=> (R)-3-Hydroxyhexanoyl-[acp] + NADP(+) in the intracellular. (3R)-3-Hydroxyhexanoyl-[acyl-carrier-protein]:NADP+ oxidoreductase (EC 1.1.1.100, 2.3.1.85, 2.3.1.86), encoded by RBE_0116. KEGG R04953.
- H2O + trans-Hex-2-enoyl-[acp] <=> (R)-3-Hydroxyhexanoyl-[acp] in the intracellular. (3R)-3-Hydroxybutanoyl-[acyl-carrier-protein] hydro-lyase (EC 2.3.1.85, 2.3.1.86, 4.2.1.58, 4.2.1.59), encoded by RBE_1188. KEGG R04954.
- H(+) + acetoacetyl-[acyl-carrier protein] + NADPH <=> NADP(+) + (3R)-3-Hydroxybutanoyl-[acyl-carrier protein] in the intracellular. (3R)-3-Hydroxybutanoyl-[acyl-carrier protein]:NADP+ oxidoreductase (EC 1.1.1.100, 2.3.1.85, 2.3.1.86), encoded by RBE_0116. KEGG R04533.
- H2O + But-2-enoyl-[acyl-carrier protein] <=> (3R)-3-Hydroxybutanoyl-[acyl-carrier protein] in the intracellular. (3R)-3-Hydroxybutanoyl-[acyl-carrier-protein] hydro-lyase (EC 4.2.1.58, 4.2.1.59), encoded by RBE_1188. KEGG R04428.
- H(+) + trans-Tetradec-2-enoyl-[acp] + NADPH <=> NADP(+) + myristoyl-[acyl-carrier protein] in the intracellular. Tetradecanoyl-[acyl-carrier protein]:malonyl-CoA C-acyltransferase(decarboxylating, oxoacyl- and enoyl-reducing and thioester-hydrolysing) (EC 1.3.1.10, 2.3.1.85), encoded by RBE_1255. KEGG R04967.
- CO(2) + 3-oxopalmitoyl-[acyl-carrier protein] + holo-[acyl-carrier protein] <=> carboxyacetyl-[acyl-carrier protein] + myristoyl-[acyl-carrier protein] in the intracellular. Tetradecanoyl-[acyl-carrier protein]:malonyl-[acyl-carrier-protein] C-acyltransferase (decarboxylating) (EC 2.3.1.179, 2.3.1.180, 2.3.1.41, 2.3.1.85, 2.3.1.86), encoded by RBE_0114. KEGG R04968.
- acetyl-[acyl-carrier protein] + carboxyacetyl-[acyl-carrier protein] <=> acetoacetyl-[acyl-carrier protein] + CO(2) + holo-[acyl-carrier protein] in the intracellular. Acyl-[acyl-carrier-protein]:malonyl-[acyl-carrier-protein] C-acyltransferase (decarboxylating) (EC 2.3.1.179, 2.3.1.180, 2.3.1.41, 2.3.1.85, 2.3.1.86), encoded by RBE_0128 or RBE_0114. KEGG R04355.
- CoA + acetyl-[acyl-carrier protein] <=> acetyl-CoA(4-) + holo-[acyl-carrier protein] in the intracellular. acetyl-CoA:[acyl-carrier-protein] S-acetyltransferase (EC 2.3.1.179, 2.3.1.180, 2.3.1.38, 2.3.1.41, 2.3.1.85, 2.3.1.86), encoded by RBE_0128. KEGG R01624.
- CO(2) + 3-Oxotetradecanoyl-[acp] + holo-[acyl-carrier protein] <=> carboxyacetyl-[acyl-carrier protein] + a dodecanoyl-[acp] in the intracellular. dodecanoyl-[acyl-carrier-protein]:malonyl-[acyl-carrier-protein] C-acyltransferase (decarboxylating) (EC 2.3.1.179, 2.3.1.180, 2.3.1.41, 2.3.1.85, 2.3.1.86), encoded by RBE_0114. KEGG R04726.
- H(+) + NADH(2-) + trans-Dodec-2-enoyl-[acp] <=> a dodecanoyl-[acp] + NAD(+) in the intracellular. Dodecanoyl-[acyl-carrier protein]:malonyl-CoA C-acyltransferase(decarboxylating, oxoacyl- and enoyl-reducing) (EC 1.3.1.9, 2.3.1.86), encoded by RBE_1255. KEGG R04724.
- H(+) + trans-Dodec-2-enoyl-[acp] + NADPH <=> NADP(+) + a dodecanoyl-[acp] in the intracellular. Dodecanoyl-[acyl-carrier protein]: malonyl-CoA C-acyltransferase(decarboxylating, oxoacyl- and enoyl-reducing and thioester-hydrolysing) (EC 1.3.1.10, 2.3.1.85), encoded by RBE_1255. KEGG R04725.
- H2O + a dodecanoyl-[acp] <=> H(+) + laurate + holo-[acyl-carrier protein] in the intracellular. Dodecanoyl-[acyl-carrier-protein] hydrolase (EC 3.1.2.14, 3.1.2.21), no gene assigned. KEGG R04014.
- CO(2) + 3-Oxododecanoyl-[acp] + holo-[acyl-carrier protein] <=> decanoyl-[acyl-carrier protein] + carboxyacetyl-[acyl-carrier protein] in the intracellular. Decanoyl-[acyl-carrier protein]:malonyl-[acyl-carrier-protein] C-acyltransferase (decarboxylating) (EC 2.3.1.179, 2.3.1.180, 2.3.1.41, 2.3.1.85, 2.3.1.86), encoded by RBE_0114. KEGG R04963.
- H(+) + NADH(2-) + trans-Dec-2-enoyl-[acp] <=> decanoyl-[acyl-carrier protein] + NAD(+) in the intracellular. Decanoyl-[acyl-carrier protein]:malonyl-CoA C-acyltransferase(decarboxylating, oxoacyl- and enoyl-reducing) (EC 1.3.1.9, 2.3.1.86), encoded by RBE_1255. KEGG R04961.
- H(+) + trans-Dec-2-enoyl-[acp] + NADPH <=> decanoyl-[acyl-carrier protein] + NADP(+) in the intracellular. Decanoyl-[acyl-carrier protein]:malonyl-CoA C-acyltransferase(decarboxylating, oxoacyl- and enoyl-reducing and thioester-hydrolysing) (EC 1.3.1.10, 2.3.1.85), encoded by RBE_1255. KEGG R04962.
- H(+) + trans-Oct-2-enoyl-[acp] + NADPH <=> NADP(+) + octanoyl-[acyl-carrier protein] in the intracellular. Octanoyl-[acyl-carrier protein]:malonyl-CoA C-acyltransferase(decarboxylating, oxoacyl- and enoyl-reducing and thioester-hydrolysing) (EC 1.3.1.10, 2.3.1.85), encoded by RBE_1255. KEGG R04959.
- H(+) + trans-Hex-2-enoyl-[acp] + NADPH <=> Hexanoyl-[acp] + NADP(+) in the intracellular. Hexanoyl-[acyl-carrier protein]:oxoacyl- and enoyl-reducing and thioester-hydrolysing) (EC 1.3.1.10, 2.3.1.85), encoded by RBE_1255. KEGG R04956.
- CO(2) + 3-Oxooctanoyl-[acp] + holo-[acyl-carrier protein] <=> carboxyacetyl-[acyl-carrier protein] + Hexanoyl-[acp] in the intracellular. hexanoyl-[acyl-carrier protein]:malonyl-[acyl-carrier-protein] C-acyltransferase (decarboxylating) (EC 2.3.1.179, 2.3.1.180, 2.3.1.41, 2.3.1.85, 2.3.1.86), encoded by RBE_0114. KEGG R04957.
- H(+) + NADH(2-) + trans-Hex-2-enoyl-[acp] <=> Hexanoyl-[acp] + NAD(+) in the intracellular. Hexanoyl-[acyl-carrier protein]:malonyl-CoA C-acyltransferase(decarboxylating, oxoacyl- and enoyl-reducing) (EC 1.3.1.9, 2.3.1.86), encoded by RBE_1255. KEGG R04955.
- H(+) + NADH(2-) + trans-Tetradec-2-enoyl-[acp] <=> myristoyl-[acyl-carrier protein] + NAD(+) in the intracellular. Tetradecanoyl-[acyl-carrier protein]:malonyl-CoA C-acyltransferase(decarboxylating, oxoacyl- and enoyl-reducing) (EC 1.3.1.9, 2.3.1.86), encoded by RBE_1255. KEGG R04966.
- H(+) + NADH(2-) + trans-Oct-2-enoyl-[acp] <=> NAD(+) + octanoyl-[acyl-carrier protein] in the intracellular. Octanoyl-[acyl-carrier protein]:malonyl-CoA C-acyltransferase(decarboxylating, oxoacyl- and enoyl-reducing) (EC 1.3.1.9, 2.3.1.86), encoded by RBE_1255. KEGG R04958.
- H(+) + NADH(2-) + But-2-enoyl-[acyl-carrier protein] <=> Butyryl-[acp] + NAD(+) in the intracellular. Butyryl-[acyl-carrier protein]:malonyl-CoA C-acyltransferase(decarboxylating, oxoacyl- and enoyl-reducing) (EC 1.3.1.9, 2.3.1.86), encoded by RBE_1255. KEGG R04429.
- CO(2) + 3-Oxohexanoyl-[acp] + holo-[acyl-carrier protein] <=> carboxyacetyl-[acyl-carrier protein] + Butyryl-[acp] in the intracellular. butyryl-[acyl-carrier protein]:malonyl-[acyl-carrier-protein] C-acyltransferase (decarboxylating) (EC 2.3.1.179, 2.3.1.180, 2.3.1.41, 2.3.1.85, 2.3.1.86), encoded by RBE_0114. KEGG R04952.
- H(+) + But-2-enoyl-[acyl-carrier protein] + NADPH <=> Butyryl-[acp] + NADP(+) in the intracellular. Butyryl-[acyl-carrier protein]:malonyl-CoA C-acyltransferase(decarboxylating, oxoacyl- and enoyl-reducing and thioester-hydrolysing) (EC 1.3.1.10), encoded by RBE_1255. KEGG R04430.
- CO(2) + 3-Oxodecanoyl-[acp] + holo-[acyl-carrier protein] <=> carboxyacetyl-[acyl-carrier protein] + octanoyl-[acyl-carrier protein] in the intracellular. Octanoyl-[acyl-carrier protein]:malonyl-[acyl-carrier-protein] C-acyltransferase (decarboxylating) (EC 2.3.1.179, 2.3.1.180, 2.3.1.41, 2.3.1.85, 2.3.1.86), encoded by RBE_0114. KEGG R04960.
- CoA + carboxyacetyl-[acyl-carrier protein] <=> malonyl-CoA(5-) + holo-[acyl-carrier protein] in the intracellular. Malonyl-CoA:[acyl-carrier-protein] S-malonyltransferase (EC 2.3.1.0, 2.3.1.39, 2.3.1.85, 2.3.1.86), encoded by RBE_0671. KEGG R01626.